EMBL GEMs Prevotella aurantiaca JCM 15754: Exchange and demand reactions
Organism: Prevotella aurantiaca JCM 15754
123 reactions.

Boundary reactions, extracellular space, both ways: D-Glucose; H2O; Meso-2,6-Diaminoheptanedioate; H+; 2-Oxobutanoate; 2-Phosphoglycolate; L-Leucine; 3'-AMP; 3'-cmp; 3'-GMP; 3-Methylbutanoic acid; L-alanine-D-glutamate-meso-2,6-diaminoheptanedioate; 3'-UMP; 4-Hydroxy-L-threonine; Chloride; Acetaldehyde; N-Acetyl-D-glucosamine; Acetate; Phosphate; Adenosine; Inosine; Ammonium; Adenine; L-Malate; L-Asparagine; L-Glutamine; L-Threonine; L-Arginine; Cys-Gly; Maltotriose; N-Acetyl-D-glucosamine(anhydrous)N-Acetylmuramic acid; D Arabinose; Fe3+; L-Lysine; L-Aspartate; Potassium; Methanol; Butyrate (n-C4:0); Benzoate; Calcium; Magnesium; Mn2+; Co2+; Zinc; Succinate; Formate; Cold adapted KDO(2)-lipid (A); Oxalate; CO2; Cu2+; O2; L-Cystathionine; Cytidine; Deoxyadenosine; Deoxyinosine; Deoxycytidine; Deoxyguanosine; D-Lactate; D-Serine; Deoxyuridine; Ethanol; H2; Fe2+; Enterochelin; Fe-enterobactin; Fumarate; D-Galactose; Reduced glutathione; D-Glucuronate; D-Glutamate; Glycolate; Glycogen; Glycerol; Guanosine; Oxidized glutathione; Hydrogen peroxide; Guanine; Hydrogen sulfide; L-Histidine; 4-Hydroxyphenylacetate; Hypoxanthine; Hexanoate (n-C6:0); Isobutyrate; Indole 3 acetaldehyde; L-Isoleucine; KDO(2)-lipid IV(A); L-alanine-L-glutamate; Laminaribiose; Laminarin (n=30 repeat units, beta -1,3 glc); Maltoheptaose; Undecaprenyl-diphospho-N-acetylmuramoyl-(N-acetylglucosamine)-L-ala-D-glu-meso-2,6-diaminopimeloyl-D-ala-D-ala; Undecaprenyl diphosphate; Nitrite; Nitrate; Uridine; Undecaprenyl diphosphate galactose-rhamnose-mannose-abequose-acetyl; Octanoate (n-C8:0); Phenylacetic acid; Phthiocerol dimycocerosate A (Mtb); Propionate (n-C3:0); L-Prolinylglycine; Pullulan (n=1200 repeat units, alpha-1,4 and alph-1,6 bounds); Pyruvate; Sulfate; L-Tryptophan; L-Tyrosine; L-Valine; Ribitol; Spermidine; Salmochelin-S4-Fe-III; Salmochelin-S4; Sulfite; D-tartrate; Thiamin; Thymidine; Thymine; Toluene; Trehalose; Thiosulfate; Undecaprenyl phosphate; Xanthine; Xanthosine.

Boundary reactions, cytosol, leaves the system: 4-hydroxy-5-methyl-3(2H)-furanone.